A KEGG organism pathway
Organism: Xylella fastidiosa subsp. fastidiosa GB514 (Prokaryotes > Bacteria > other Gammaproteobacteria > Xylella)
Derived from the reference map by orthology, which does not show that the pathway is active here.

[Genes]
XFLM_06485: putative long-chain fatty acyl CoA ligase [K01897; EC 6.2.1.3]
XFLM_04785: isocitrate dehydrogenase, NADP-dependent [K00031; EC 1.1.1.42]
XFLM_04445: superoxide dismutase [K04564; EC 1.15.1.1]
XFLM_10070: superoxide dismutase [K04564; EC 1.15.1.1]

Name of this pathway: Peroxisome - Xylella fastidiosa subsp. fastidiosa GB514
KEGG pathway xff04146
Class: Cellular Processes > Transport and catabolism

Peroxisomes are essential organelles that play a key role in redox signalling and lipid homeostasis. They contribute to many crucial metabolic processes such as fatty acid oxidation, biosynthesis of ether lipids and free radical detoxification. The biogenesis of peroxisomes starts with the early peroxins PEX3, PEX16 and PEX19 and proceeds via several steps. The import of membrane proteins into peroxisomes needs PEX19 for recognition, targeting and insertion via docking at PEX3. Matrix proteins in the cytosol are recognized by peroxisomal targeting signals (PTS) and transported to the docking complex at the peroxisomal membrane. Peroxisomes' deficiencies lead to severe and often fatal inherited peroxisomal disorders (PD). PDs are usually classified in two groups. The first group is disorders of peroxisome biogenesis which include Zellweger syndrome, and the second group is single peroxisomal enzyme deficiencies.
